Pathway: Folate biosynthesis - Bacillus sp. CRB-7
KEGG pathway bcrb00790
Organism: Bacillus sp. CRB-7
The steps and any description are KEGG's general ones. This genome's genes are matched to them by orthology.
Only part of this genome's gene assignments is listed here.
Class: Metabolism > Metabolism of cofactors and vitamins

Tetrahydrofolate biosynthesis, mediated by ribA and trpF, GTP => THF (module M00840, partly present):
1) GTP => 2,5-Diamino-6-(5-phospho-D-ribosylamino)pyrimidin-4(3H)-one. GTP + 4 H2O <=> Formate + 2,5-Diamino-6-(5-phospho-D-ribosylamino)pyrimidin-4(3H)-one + 2 Orthophosphate (R00425, EC 3.5.4.25). Catalysed by 3,4-dihydroxy 2-butanone 4-phosphate synthase / GTP cyclohydrolase II: ribBA (K8M08_20445).
2) 2,5-Diamino-6-(5-phospho-D-ribosylamino)pyrimidin-4(3H)-one => Dihydroneopterin phosphate. Reaction R11072.
3) Dihydroneopterin phosphate => 7,8-Dihydroneopterin. Reaction R04621.
4) 7,8-Dihydroneopterin => 6-(Hydroxymethyl)-7,8-dihydropterin. 7,8-Dihydroneopterin <=> Glycolaldehyde + 6-(Hydroxymethyl)-7,8-dihydropterin (R03504, EC 4.1.2.25). Catalysed by 7,8-dihydroneopterin aldolase/epimerase/oxygenase: folB (K8M08_13265).
5) 6-(Hydroxymethyl)-7,8-dihydropterin => 6-Hydroxymethyl-7,8-dihydropterin diphosphate. ATP + 6-(Hydroxymethyl)-7,8-dihydropterin <=> AMP + 6-Hydroxymethyl-7,8-dihydropterin diphosphate (R03503, EC 2.7.6.3). Catalysed by 2-amino-4-hydroxy-6-hydroxymethyldihydropteridine diphosphokinase: folK (K8M08_13260).
6) From the product of step 4: 6-(Hydroxymethyl)-7,8-dihydropterin => Dihydropteroate. 6-(Hydroxymethyl)-7,8-dihydropterin + 4-Aminobenzoate <=> Dihydropteroate + H2O (R03066, EC 2.5.1.15). Catalysed by dihydropteroate synthase: folP (K8M08_13270).
7) From the product of step 5: 6-Hydroxymethyl-7,8-dihydropterin diphosphate => Dihydropteroate. 6-Hydroxymethyl-7,8-dihydropterin diphosphate + 4-Aminobenzoate <=> Diphosphate + Dihydropteroate (R03067, EC 2.5.1.15). Catalysed by dihydropteroate synthase: folP.
8) Dihydropteroate => Dihydrofolate. Reaction R02237.
9) Dihydrofolate <=> Tetrahydrofolate. Tetrahydrofolate + NAD+ <=> Dihydrofolate + NADH + H+ (R00936, EC 1.5.1.3). Catalysed by dihydrofolate reductase: dfrA (K8M08_03140). Alternatively: Tetrahydrofolate + NADP+ <=> Dihydrofolate + NADPH + H+ (R00939, EC 1.5.1.3). Catalysed by dihydrofolate reductase: dfrA.

Further reactions:
* 7-Carboxy-7-carbaguanine => 7-Cyano-7-carbaguanine. 2 ATP + Ammonia + 7-Carboxy-7-carbaguanine <=> 2 AMP + 2 Diphosphate + 7-Cyano-7-carbaguanine (R09978, EC 6.3.4.20). Catalysed by 7-cyano-7-deazaguanine synthase: queC (K8M08_07100).
* GTP => (8S)-3',8-Cyclo-7,8-dihydroguanosine 5'-triphosphate. GTP + S-Adenosyl-L-methionine + Reduced acceptor <=> (8S)-3',8-Cyclo-7,8-dihydroguanosine 5'-triphosphate + 5'-Deoxyadenosine + L-Methionine + Acceptor (R09394, EC 4.1.99.22). Catalysed by GTP 3',8-cyclase: moaA (K8M08_03530), moaA (K8M08_17390), moaA (K8M08_23475).
* 7,8-Dihydroneopterin => 7,8-Dihydroxanthopterin. 7,8-Dihydroneopterin + Oxygen <=> 7,8-Dihydroxanthopterin + Formate + Glycolaldehyde (R11037, EC 1.13.11.81). Catalysed by 7,8-dihydroneopterin aldolase/epimerase/oxygenase: folB.
* 7,8-Dihydroneopterin <=> 7,8-Dihydromonapterin (R11073, EC 5.1.99.8). Catalysed by 7,8-dihydroneopterin aldolase/epimerase/oxygenase: folB.
* Dihydrofolate <=> Folate. Dihydrofolate + NAD+ <=> Folate + NADH + H+ (R02235, EC 1.5.1.3). Catalysed by dihydrofolate reductase: dfrA.
* Folate => Tetrahydrofolate. Tetrahydrofolate + 2 NAD+ <=> Folate + 2 NADH + 2 H+ (R00937, EC 1.5.1.3). Catalysed by dihydrofolate reductase: dfrA.
* Folate => Tetrahydrofolate. Tetrahydrofolate + 2 NADP+ <=> Folate + 2 NADPH + 2 H+ (R00940, EC 1.5.1.3). Catalysed by dihydrofolate reductase: dfrA.
* Dihydrofolate <=> Folate. Dihydrofolate + NADP+ <=> Folate + NADPH + H+ (R02236, EC 1.5.1.3). Catalysed by dihydrofolate reductase: dfrA.
* 7,8-Dihydrobiopterin => Tetrahydrobiopterin. Tetrahydrobiopterin + NADP+ <=> 7,8-Dihydrobiopterin + NADPH + H+ (R11765, EC 1.5.1.3). Catalysed by dihydrofolate reductase: dfrA.
* Chorismate => 4-Amino-4-deoxychorismate. Chorismate + 2 L-Glutamine + H2O <=> 4-Amino-4-deoxychorismate + 2 L-Glutamate + Ammonia (R12939, EC 2.6.1.123). Catalysed by 4-amino-4-deoxychorismate synthase (2-amino-4-deoxychorismate-forming) component II: pabA (K8M08_13280).

Modules complete in this genome:
* PreQ1 biosynthesis, GTP => 7-Aminomethyl-7-deazaguanine (M00988)
